28116.0 (lanl/friendlyNets): Transport
Organism: Bacteroides ovatus
79 reactions and 87 genes.
The model file names no subsystems; reactions are grouped by the subsystem or pathway that their identifiers have in BiGG, VMH, KEGG or MetaCyc, so a group may be only a fragment of its pathway.

1. ADNt2r
   H+ [extracellular space] + Adenosine [extracellular space] <=> Adenosine [cytosol] + H+ [cytosol]
   Genes: QRQ55957.1

2. Transport of dicarboxylates, extracellular, EC 2.A.56.-.-
   Fumarate [extracellular space] + H+ [extracellular space] <=> Fumarate [cytosol] + H+ [cytosol]
   Genes: QRQ56665.1

3. hydrogenase (ubiquinone-8: 2 protons) (periplasm), EC 1.18.99.1
   H2 [cytosol] + Ubiquinone-8 [cytosol] + 2 H+ [cytosol] => Ubiquinol-8 [cytosol] + 2 H+ [extracellular space]
   Genes: QRQ56759.1

4. Transport of succinate, extracellular, EC 2.A.56.-.-
   Succinate [extracellular space] + H+ [extracellular space] <=> Succinate [cytosol] + H+ [cytosol]
   Genes: QRQ56665.1

5. Lead (Pb+2) ABC transporter
   Pb [cytosol] + H2O [cytosol] + ATP [cytosol] => Pb [extracellular space] + ADP [cytosol] + Phosphate [cytosol] + H+ [cytosol]
   Genes: QRQ58757.1 or QRQ56828.1

6. deoxyuridine transport in via proton symport (periplasm)
   Deoxyuridine [extracellular space] + H+ [extracellular space] <=> Deoxyuridine [cytosol] + H+ [cytosol]
   Genes: QRQ55957.1

7. phosphate ABC transporter permease protein
   PPi [cytosol] + H+ [cytosol] => PPi [extracellular space] + H+ [extracellular space]
   Genes: QRQ56214.1 or QRQ58136.1

8. Na+/Proline-L symporter
   L-Proline [extracellular space] + Na+ [extracellular space] <=> L-Proline [cytosol] + Na+ [cytosol]
   Genes: QRQ56423.1

9. Cadmium-translocating P-type ATPase, EC 3.6.3.3, 3.6.3.46, 3.A.3.-.-
   Cd2+ [cytosol] + H2O [cytosol] + ATP [cytosol] => Cd2+ [extracellular space] + ADP [cytosol] + Phosphate [cytosol] + H+ [cytosol]
   Genes: QRQ58757.1 or QRQ56828.1

10. cadminum transport out via antiport
   H+ [extracellular space] + K+ [extracellular space] + Cd2+ [cytosol] <=> H+ [cytosol] + K+ [cytosol] + Cd2+ [extracellular space]
   Genes: QRQ57500.1

11. Cob(1)alamin transport via ABC system (periplasm), EC 3.6.3.33
   Cbl [extracellular space] + H2O [cytosol] + ATP [cytosol] => Cbl [cytosol] + ADP [cytosol] + Phosphate [cytosol] + H+ [cytosol]
   Genes: QRQ58322.1 or QRQ55601.1 or QRQ55604.1 or QRQ58321.1 or QRQ55602.1 or QRQ58320.1 or QRQ55603.1

12. INSt2r
   Inosine [extracellular space] + H+ [extracellular space] <=> H+ [cytosol] + Inosine [cytosol]
   Genes: QRQ55957.1

13. H2Ot5
   H2O [cytosol] => H2O [extracellular space]
   Genes: QRQ58707.1 or QRQ56313.1

14. Transport of cytidine, extracellular
   Cytidine [extracellular space] + H+ [extracellular space] <=> H+ [cytosol] + Cytidine [cytosol]
   Genes: QRQ55957.1

15. Transport of thymidine, extracellular
   Thymidine [extracellular space] + H+ [extracellular space] <=> Thymidine [cytosol] + H+ [cytosol]
   Genes: QRQ55957.1

16. chromate transport out via proton antiport, EC 2.A.51.-.-
   chromate [cytosol] + H+ [extracellular space] <=> chromate [extracellular space] + H+ [cytosol]
   Genes: QRQ58922.1 or QRQ58921.1 or QRQ57994.1 or QRQ57995.1

17. Ammonia transport via diffusion
   NH3 [extracellular space] <=> NH3 [cytosol]
   Genes: QRQ57455.1

18. potassium irreversible transport via proton symporter, EC 2.A.37.-.-
   K+ [extracellular space] + H+ [extracellular space] <=> K+ [cytosol] + H+ [cytosol]
   Genes: QRQ55752.1 or QRQ56096.1 or QRQ55753.1

19. phosphate-transporting ATPase, EC 3.6.3.27, 3.A.1.7.-, 7.3.2.1
   Phosphate [extracellular space] + H2O [cytosol] + ATP [cytosol] => ADP [cytosol] + 2 Phosphate [cytosol] + H+ [cytosol]
   Genes: QRQ57580.1 or QRQ57578.1 or QRQ55713.1 or QRQ57839.1 or QRQ55202.1 or QRQ55953.1 or QRQ55712.1 or QRQ57579.1 or QRQ57581.1

20. cytochrome oxidase bo3 (ubiquinol-8: 2.5 protons)
   0.5 O2 [cytosol] + 2.5 H+ [cytosol] + Ubiquinol-8 [cytosol] => H2O [cytosol] + 2.5 H+ [extracellular space] + Ubiquinone-8 [cytosol]
   Genes: (QRQ56760.1 and QRQ56759.1) or QRQ54597.1

21. Transport of deoxyadenosine, extracellular
   Deoxyadenosine [extracellular space] + H+ [extracellular space] <=> Deoxyadenosine [cytosol] + H+ [cytosol]
   Genes: QRQ55957.1

22. Uridine permease
   Uridine [extracellular space] + H+ [extracellular space] <=> H+ [cytosol] + Uridine [cytosol]
   Genes: QRQ55957.1

23. Transport of deoxycytidine, extracellular
   Deoxycytidine [extracellular space] + H+ [extracellular space] <=> H+ [cytosol] + Deoxycytidine [cytosol]
   Genes: QRQ55957.1

24. Galactitol transport via PEP:Pyr PTS
   Dulcose [extracellular space] + Phosphoenolpyruvate [cytosol] <=> Galactitol 1-phosphate [cytosol] + Pyruvate [cytosol]
   Genes: QRQ55760.1

25. cellobiose transport via PEP:Pyr PTS
   CELB [extracellular space] + Phosphoenolpyruvate [cytosol] <=> cellobiose 6-phoshate [cytosol] + Pyruvate [cytosol]
   Genes: QRQ57170.1

26. spermidine transport via ABC system, EC 3.6.3.31
   Spermidine [extracellular space] + H2O [cytosol] + ATP [cytosol] => ADP [cytosol] + Phosphate [cytosol] + H+ [cytosol] + Spermidine [cytosol]
   Genes: QRQ57545.1 or QRQ57544.1 or QRQ57547.1 or QRQ57546.1

27. D-xylose transport in via proton symport
   Xylose [extracellular space] + H+ [extracellular space] <=> H+ [cytosol] + Xylose [cytosol]
   Genes: QRQ57930.1 or QRQ58632.1 or QRQ57106.1

28. Butyro-betaine ABC transport
   Butyro-betaine [extracellular space] + H2O [cytosol] + ATP [cytosol] => Butyro-betaine [cytosol] + ADP [cytosol] + Phosphate [cytosol] + H+ [cytosol]
   Genes: QRQ58015.1 and QRQ58014.1 and QRQ58016.1

29. deoxyguanosine transport in via proton symport (periplasm)
   Deoxyguanosine [extracellular space] + H+ [extracellular space] <=> H+ [cytosol] + Deoxyguanosine [cytosol]
   Genes: QRQ55957.1

30. putrescine transport via ABC system, EC 3.6.3.31
   Putrescine [extracellular space] + H2O [cytosol] + ATP [cytosol] => Putrescine [cytosol] + ADP [cytosol] + Phosphate [cytosol] + H+ [cytosol]
   Genes: QRQ57545.1 or QRQ57544.1 or QRQ57547.1 or QRQ57546.1

31. D-glucuronate transport via proton symport, reversible, EC 2.A.1.14.-
   Glucuronate [extracellular space] + H+ [extracellular space] <=> Glucuronate [cytosol] + H+ [cytosol]
   Genes: QRQ55758.1

32. Xanthine ion-coupled transport, EC 2.A.40.-.-
   XAN [extracellular space] + H+ [extracellular space] <=> XAN [cytosol] + H+ [cytosol]
   Genes: QRQ56079.1

33. NADH dehydrogenase (ubiquinone-8 & 3.5 protons), EC 1.6.5.3
   NADH [cytosol] + 4.5 H+ [cytosol] + Ubiquinone-8 [cytosol] <=> NAD [cytosol] + 3.5 H+ [extracellular space] + Ubiquinol-8 [cytosol]
   Genes: QRQ55728.1 and QRQ55722.1 and QRQ55730.1 and QRQ55727.1 and QRQ55728.1 and QRQ55729.1 and QRQ55725.1 and QRQ55724.1 and QRQ55721.1 and QRQ55726.1 and QRQ55723.1

34. deoxyinosine transport in via proton symport (periplasm)
   Deoxyinosine [extracellular space] + H+ [extracellular space] <=> Deoxyinosine [cytosol] + H+ [cytosol]
   Genes: QRQ55957.1

35. D-galacturonate transport via proton symport, reversible, EC 2.A.1.14.-
   D-Galacturonate [extracellular space] + H+ [extracellular space] <=> H+ [cytosol] + D-Galacturonate [cytosol]
   Genes: QRQ55758.1

36. K(+)-importing ATPase, EC 3.6.3.10, 3.6.3.12, 7.2.2.d
   H2O [cytosol] + ATP [cytosol] + K+ [extracellular space] => ADP [cytosol] + Phosphate [cytosol] + H+ [cytosol] + K+ [cytosol]
   Genes: QRQ58557.1 or QRQ58556.1 or QRQ58555.1

37. iron (II) transport via diffusion (extracellular to periplasm)
   Fe2+ [cytosol] <=> Fe2+ [extracellular space]
   Genes: QRQ57885.1

38. L-lactate reversible transport via proton symport
   L-Lactate [extracellular space] + H+ [extracellular space] <=> L-Lactate [cytosol] + H+ [cytosol]
   Genes: QRQ57725.1

39. Glycine betaine transport via ABC system, EC 3.A.1.12.-
   BET [extracellular space] + H2O [cytosol] + ATP [cytosol] => BET [cytosol] + ADP [cytosol] + Phosphate [cytosol] + H+ [cytosol]
   Genes: (QRQ58015.1 and QRQ58014.1 and QRQ58016.1) or QRQ58016.1

40. Inorganic phosphate transporter, EC 2.A.20.-.-
   Phosphate [cytosol] + H+ [cytosol] => Phosphate [extracellular space] + H+ [extracellular space]
   Genes: QRQ56214.1 or QRQ58136.1

41. Proton sodium antiport
   H+ [cytosol] + Na+ [extracellular space] <=> H+ [extracellular space] + Na+ [cytosol]
   Genes: QRQ55210.1 or QRQ58029.1 or QRQ57230.1 or QRQ56405.1 or QRQ58499.1 or QRQ55210.1 or QRQ58029.1 or QRQ57230.1 or QRQ56405.1 or QRQ58499.1

42. manganese transport in via proton symport, EC 2.A.55.-.-
   Mn2+ [extracellular space] + H+ [extracellular space] => Mn2+ [cytosol] + H+ [cytosol]
   Genes: QRQ57338.1

43. cobalt (Co+2) transport via diffusion (extracellular to periplasm)
   Co2+ [cytosol] <=> Co2+ [extracellular space]
   Genes: QRQ56288.1

44. Guanosine ion-coupled transport
   Guanosine [extracellular space] + H+ [extracellular space] <=> H+ [cytosol] + Guanosine [cytosol]
   Genes: QRQ55957.1

45. arsenobetaine transport in via ABC system
   ARSENOBETAINE [extracellular space] + H2O [cytosol] + ATP [cytosol] => ARSENOBETAINE [cytosol] + ADP [cytosol] + Phosphate [cytosol] + H+ [cytosol]
   Genes: QRQ58015.1 and QRQ58014.1 and QRQ58016.1

46. Mercury (Hg+2) ABC transporter (periplasm)
   Hg2+ [cytosol] + H2O [cytosol] + ATP [cytosol] => Hg2+ [extracellular space] + ADP [cytosol] + Phosphate [cytosol] + H+ [cytosol]
   Genes: QRQ58757.1 or QRQ56828.1

47. D-malate transport in via proton symport
   D-Malate [extracellular space] + H+ [extracellular space] <=> D-Malate [cytosol] + H+ [cytosol]
   Genes: QRQ56665.1

48. phosphate transport in/out via three Na+ symporter, EC 2.A.58.-.-
   Phosphate [extracellular space] + 3 Na+ [extracellular space] <=> Phosphate [cytosol] + 3 Na+ [cytosol]
   Genes: QRQ58774.1

49. cytochrome oxidase bd (menaquinol-8: 2 protons) (periplasm)
   0.5 O2 [cytosol] + 2 H+ [cytosol] + Menaquinol 8 [cytosol] => H2O [cytosol] + 2 H+ [extracellular space] + Menaquinone 8 [cytosol]
   Genes: QRQ54597.1 or QRQ56760.1 or QRQ56759.1

50. Crotono-betaine ABC transport
   crotonobetaine [extracellular space] + H2O [cytosol] + ATP [cytosol] => crotonobetaine [cytosol] + ADP [cytosol] + Phosphate [cytosol] + H+ [cytosol]
   Genes: QRQ58015.1 and QRQ58014.1 and QRQ58016.1

51. L-fucose transport via proton symport
   L-Fucose [extracellular space] + H+ [extracellular space] <=> H+ [cytosol] + L-Fucose [cytosol]
   Genes: QRQ55162.1 or QRQ57532.1

52. sulfate transport in via proton symport, EC 2.A.53.-.-
   Sulfate [extracellular space] + H+ [extracellular space] <=> Sulfate [cytosol] + H+ [cytosol]
   Genes: QRQ54751.1

53. Biotin ABC transporter
   BIOT [extracellular space] + H2O [cytosol] + ATP [cytosol] => ADP [cytosol] + Phosphate [cytosol] + H+ [cytosol] + BIOT [cytosol]
   Genes: QRQ54734.1

54. Vitamin ABC transport
   Vitamin B12 [extracellular space] + H2O [cytosol] + ATP [cytosol] => Vitamin B12 [cytosol] + ADP [cytosol] + Phosphate [cytosol] + H+ [cytosol]
   Genes: QRQ58322.1 or QRQ55601.1 or QRQ58321.1 or QRQ55602.1 or QRQ58320.1 or QRQ55603.1

55. Uracil permease, EC 2.A.40.-.-
   Uracil [extracellular space] + H+ [extracellular space] <=> H+ [cytosol] + Uracil [cytosol]
   Genes: QRQ57229.1 or QRQ57229.1

56. L-rhamnose transport via proton symport
   L-Rhamnose [extracellular space] + H+ [extracellular space] <=> H+ [cytosol] + L-Rhamnose [cytosol]
   Genes: QRQ55326.1

57. L-lysine transport out via proton antiport reversible
   L-Lysine [cytosol] + H+ [extracellular space] <=> L-Lysine [extracellular space] + H+ [cytosol]
   Genes: QRQ57991.1

58. adenine transport in via proton symport
   Adenine [extracellular space] + H+ [extracellular space] <=> H+ [cytosol] + Adenine [cytosol]
   Genes: QRQ55957.1

59. Adenosylcobalamin transport via ABC system (periplasm), EC 3.6.3.33
   Calomide [extracellular space] + H2O [cytosol] + ATP [cytosol] => ADP [cytosol] + Phosphate [cytosol] + H+ [cytosol] + Calomide [cytosol]
   Genes: QRQ58321.1 or QRQ55602.1 or QRQ58320.1 or QRQ55603.1 or QRQ58322.1 or QRQ55601.1

60. TRANS-RXN-213.ce
   Oxalate [extracellular space] + Formate [cytosol] <=> Formate [extracellular space] + Oxalate [cytosol]
   Genes: QRQ56024.1

61. ATP phosphohydrolase (ferric-ion-transporting), EC 3.6.3.30, 7.2.2.e
   fe3 [extracellular space] + H2O [cytosol] + ATP [cytosol] => fe3 [cytosol] + ADP [cytosol] + Phosphate [cytosol] + H+ [cytosol]

62. O2 transport via diffusion
   O2 [extracellular space] <=> O2 [cytosol]

63. Methanol diffusion
   Methanol [extracellular space] <=> Methanol [cytosol]

64. CO2 transporter via diffusion
   CO2 [extracellular space] <=> CO2 [cytosol]

65. calcium transport in/out via proton antiporter, EC 2.A.19.-.-
   Ca2+ [extracellular space] + H+ [cytosol] => Ca2+ [cytosol] + H+ [extracellular space]

66. Heme transport via ABC system
   H2O [cytosol] + ATP [cytosol] + Heme [extracellular space] => ADP [cytosol] + Phosphate [cytosol] + Heme [cytosol] + H+ [cytosol]

67. Thiamine transporter
   H+ [extracellular space] + Thiamin [extracellular space] => H+ [cytosol] + Thiamin [cytosol]

68. 1,2 diacylglycerol transport via flipping (periplasm to cytoplasm, n-C18:0)
   1,2-Diacyl-sn-glycerol dioctadecanoyl [extracellular space] => 1,2-Diacyl-sn-glycerol dioctadecanoyl [cytosol]

69. Reduced glutathione via ABC system (periplasm), EC 7.4.2.i
   H2O [cytosol] + ATP [cytosol] + GSH [extracellular space] => ADP [cytosol] + Phosphate [cytosol] + GSH [cytosol] + H+ [cytosol]

70. TRANS-RXNBWI-115525
   H+ [cytosol] + fe3 [extracellular space] => H+ [extracellular space] + fe3 [cytosol]

71. Copper transport via ABC system
   Cu2+ [extracellular space] + H2O [cytosol] + ATP [cytosol] => Cu2+ [cytosol] + ADP [cytosol] + Phosphate [cytosol] + H+ [cytosol]
   Genes: QRQ58757.1 or QRQ56828.1

72. Copper-transporting ATPase, EC 3.6.3.-, 3.6.3.4, 3.A.3.-.-
   H2O [cytosol] + ATP [cytosol] + Cu2+ [cytosol] => ADP [cytosol] + Phosphate [cytosol] + Cu2+ [extracellular space] + H+ [cytosol]
   Genes: QRQ58757.1 or QRQ56828.1

73. zinc transport via ABC system, EC 3.A.1.15.-, 7.2.2.s
   Zn2+ [extracellular space] + H2O [cytosol] + ATP [cytosol] => Zn2+ [cytosol] + ADP [cytosol] + Phosphate [cytosol] + H+ [cytosol]
   Genes: QRQ54823.1 or QRQ58419.1 or QRQ54822.1

74. ZN2t4
   Zn2+ [cytosol] + H+ [extracellular space] + K+ [extracellular space] <=> Zn2+ [extracellular space] + H+ [cytosol] + K+ [cytosol]
   Genes: QRQ57500.1

75. chloride (Cl-1) transport via diffusion (extracellular to periplasm)
   Cl- [cytosol] <=> Cl- [extracellular space]
   Genes: QRQ55513.1 or QRQ55513.1

76. Chloride/proton antiport
   H+ [cytosol] + 2 Cl- [extracellular space] <=> H+ [extracellular space] + 2 Cl- [cytosol]
   Genes: QRQ56226.1

77. magnesium transport in/out via permease (no H+), EC 1.A.35.-.-
   Mg [cytosol] <=> Mg [extracellular space]
   Genes: QRQ56288.1

78. Mg2+-importing ATPase, EC 3.6.3.2, 7.2.2.m
   H2O [cytosol] + ATP [cytosol] + Mg [extracellular space] => ADP [cytosol] + Phosphate [cytosol] + H+ [cytosol] + Mg [cytosol]

79. magnesium (Mg+2) transport in/out via proton antiport (periplasm)
   2 H+ [cytosol] + Mg [extracellular space] => 2 H+ [extracellular space] + Mg [cytosol]

Genes: QRQ55957.1, QRQ56665.1, QRQ56759.1, QRQ58757.1, QRQ56828.1, QRQ56214.1, QRQ58136.1, QRQ56423.1, QRQ58322.1, QRQ55601.1, QRQ55604.1, QRQ58321.1, QRQ55602.1, QRQ58320.1, QRQ55603.1, QRQ58707.1, QRQ56313.1, QRQ58922.1, QRQ58921.1, QRQ57994.1, QRQ57995.1, QRQ57455.1, QRQ55752.1, QRQ56096.1, QRQ55753.1, QRQ57580.1, QRQ57578.1, QRQ55713.1, QRQ57839.1, QRQ55202.1, QRQ55953.1, QRQ55712.1, QRQ57579.1, QRQ57581.1, QRQ56760.1, QRQ54597.1, QRQ54823.1, QRQ58419.1, QRQ54822.1, QRQ55760.1, QRQ57545.1, QRQ57544.1, QRQ57547.1, QRQ57546.1, QRQ57930.1, QRQ58632.1, QRQ57106.1, QRQ58015.1, QRQ58014.1, QRQ58016.1, QRQ55758.1, QRQ56079.1, QRQ55728.1, QRQ55722.1, QRQ55730.1, QRQ55727.1, QRQ55729.1, QRQ55725.1, QRQ55724.1, QRQ55721.1, QRQ55726.1, QRQ55723.1, QRQ58557.1, QRQ58556.1, QRQ58555.1, QRQ57885.1, QRQ57725.1, QRQ57500.1, QRQ55210.1, QRQ58029.1, QRQ57230.1, QRQ56405.1, QRQ58499.1, QRQ57338.1, QRQ56288.1, QRQ55513.1, QRQ58774.1, QRQ55162.1, QRQ57532.1, QRQ54751.1, QRQ54734.1, QRQ57229.1, QRQ55326.1, QRQ57170.1, QRQ57991.1, QRQ56226.1, QRQ56024.1